Tyrosine metabolism in Taylorella equigenitalis 14/56
Subsystem of Path2Models BMID000000142279, a genome-scale metabolic model of Taylorella equigenitalis 14/56. It holds 4 reactions and 2 genes.
The model assigns no subsystems; reactions are grouped by the KEGG pathway of their KEGG reaction, so a group may be only a fragment of its pathway. Arrows are two-way because the pipeline did not curate directions.

1. L-tyrosine:2-oxoglutarate aminotransferase (MNXR32524_i), EC 2.6.1.1, 2.6.1.5, 2.6.1.57, 2.6.1.9
   2-oxoglutarate + L-tyrosine zwitterion <=> 3-(4-hydroxyphenyl)pyruvate + L-glutamate  (intracellular)
   Genes: KUK_0695

2. L-Tyrosine:oxygen oxidoreductase (deaminating) (MNXR14134_i), EC 1.4.3.2
   H(+) + H2O + dioxygen + L-tyrosine zwitterion <=> H(+) + NH4(+) + 3-(4-hydroxyphenyl)pyruvate + hydrogen peroxide  (intracellular)
   Genes: KUK_0695

3. L-tyrosine:pyruvate aminotransferase (MNXR18726_i), EC 2.6.1.58
   pyruvate + L-tyrosine zwitterion <=> 3-(4-hydroxyphenyl)pyruvate + L-alanine zwitterion  (intracellular)
   Genes: KUK_0695

4. 3-fumarylpyruvate fumarylhydrolase (MNXR14732_i), EC 3.7.1.-, 3.7.1.20, 3.7.1.5
   H2O + 3-fumarylpyruvate <=> H(+) + pyruvate + fumarate(2-)  (intracellular)
   Genes: KUK_1442

Genes: KUK_0695, KUK_1442